Arginine and proline metabolism in Sulfolobus islandicus (strain Y.N.15.51 / Yellowstone #2)
Subsystem of Path2Models BMID000000142016, a genome-scale metabolic model of Sulfolobus islandicus (strain Y.N.15.51 / Yellowstone #2). It holds 46 reactions and 58 genes.
The model assigns no subsystems; reactions are grouped by the KEGG pathway of their KEGG reaction, so a group may be only a fragment of its pathway. Arrows are two-way because the pipeline did not curate directions.

reaction | equation | compartment | EC | gene rule | PMID
MNXR32767_i: L-Glutamate:ammonia ligase (ADP-forming) | H(+) + L-glutamine zwitterion + ADP + phosphate ⇌ NH4(+) + ATP + L-glutamate | intracellular | 6.3.1.2 | glnA or YN1551_RS13605 or YN1551_RS14945 or MetaCyc_GHVO_1109_MONOMER or MetaCyc_GHVO_2938_MONOMER or MetaCyc_GHVO_3217_MONOMER | -
MNXR32818_i: L-glutamate:NAD+ oxidoreductase (deaminating) | H2O + NAD(+) + L-glutamate ⇌ H(+) + NADH(2-) + NH4(+) + 2-oxoglutarate | intracellular | 1.4.1.2, 1.4.1.3, 1.4.1.4 | YN1551_RS09165 or YN1551_RS11925 or YN1551_RS07500 | -
MNXR33333_i: L-Glutamate:NADP+ oxidoreductase (deaminating) | H2O + NADP(+) + L-glutamate ⇌ H(+) + NH4(+) + 2-oxoglutarate + NADPH | intracellular | 1.4.1.13, 1.4.1.2, 1.4.1.3, 1.4.1.4 | YN1551_RS09165 or YN1551_RS11925 or YN1551_RS07500 or MetaCyc_GHVO_1423_MONOMER | -
MNXR30610_i: N2-Acetyl-L-ornithine:2-oxoglutarate aminotransferase | 2-oxoglutarate + N(2)-acetyl-L-ornithine zwitterion ⇌ 2-acetamido-5-oxopentanoate + L-glutamate | intracellular | 2.6.1.11 | lysJ or MetaCyc_GHVO_838_MONOMER | -
MNXR571_i: N-acetyl-L-glutamate-5-semialdehyde:NADP+ 5-oxidoreductase (phosphrylating) | H(+) + N-acetyl-L-gamma-glutamyl phosphate(3-) + NADPH ⇌ 2-acetamido-5-oxopentanoate + NADP(+) + phosphate | intracellular | 1.2.1.38 | argC or MetaCyc_GHVO_833_MONOMER | -
MNXR32829_i: (S)-1-pyrroline-5-carboxylate:NADP+ oxidoreductase | 2 H2O + (S)-1-pyrroline-5-carboxylate + NADP(+) ⇌ H(+) + NADPH + L-glutamate | intracellular | 1.5.1.12 | YN1551_RS12630 | -
MNXR32068_i: (S)-1-pyrroline-5-carboxylate:NAD+ oxidoreductase | 2 H2O + (S)-1-pyrroline-5-carboxylate + NAD(+) ⇌ H(+) + NADH(2-) + L-glutamate | intracellular | 1.5.1.-, 1.5.1.12 | YN1551_RS12630 | -
MNXR59766_i: L-erythro-4-hydroxyglutamate:2-oxoglutarate aminotransferase | 2-oxoglutarate + 4-hydroxy-L-glutamate(1-) ⇌ L-glutamate + D-4-hydroxy-2-oxoglutarate | intracellular | 2.6.1.1, 2.6.1.23 | YN1551_RS07500 | -
MNXR59767_i: D-Aspartate:2-oxoglutarate aminotransferase | 4-hydroxy-L-glutamate(1-) + oxaloacetate ⇌ D-4-hydroxy-2-oxoglutarate + D-aspartate(1-) | intracellular | 2.6.1.21 | YN1551_RS07500 | -
MNXR32297_i: L-Glutamate 5-semialdehyde:NAD+ oxidoreductase | H2O + L-glutamic 5-semialdehyde zwitterion + NAD(+) ⇌ 2 H(+) + NADH(2-) + L-glutamate | intracellular | 1.5.1.12 | YN1551_RS12630 | -
MNXR32746_i: L-Glutamine amidohydrolase | H2O + L-glutamine zwitterion ⇌ NH4(+) + L-glutamate | intracellular | 1.4.1.13, 1.4.7.1, 3.5.1.2, 3.5.1.38, 4.3.3.6, 6.3.5.4, 6.3.5.5 | glnA or YN1551_RS13605 or YN1551_RS14945 or MetaCyc_GHVO_1319_MONOMER or MetaCyc_GHVO_1384_MONOMER or MetaCyc_GHVO_1385_MONOMER or MetaCyc_GHVO_2961_MONOMER or MetaCyc_GHVO_1423_MONOMER | -
MNXR30582_i: acetyl-CoA:L-glutamate N-acetyltransferase | H(+) + CoA + N-acetyl-L-glutamate(2-) ⇌ acetyl-CoA(4-) + L-glutamate | intracellular | 2.1.4.1, 2.3.1.1 | MetaCyc_GHVO_833_MONOMER | -
MNXR32778_i: ATP:L-glutamate 5-phosphotransferase | ATP + L-glutamate ⇌ L-gamma-glutamyl phosphate(2-) + ADP | intracellular | 2.7.2.11 | MetaCyc_GHVO_755_MONOMER | -
MNXR55041_i: 4-Guanidinobutanamide amidohydrolase | H2O + 4-guanidiniumylbutanamide(1+) ⇌ 4-guanidinobutanoic acid zwitterion + NH4(+) | intracellular | 3.5.1.4 | YN1551_RS12960 or MetaCyc_GHVO_1526_MONOMER or MetaCyc_GHVO_2796_MONOMER or MetaCyc_GHVO_1654_MONOMER | -
MNXR777_i: L-Arginine iminohydrolase | H2O + L-argininium(1+) ⇌ NH4(+) + L-citrulline zwitterion | intracellular | 3.5.3.15, 3.5.3.6 | YN1551_RS08730 | -
MNXR783_i: L-Citrulline:L-aspartate ligase (AMP-forming) | H(+) + diphosphate(3-) + AMP + (N(omega)-L-arginino)succinate(1-) ⇌ L-citrulline zwitterion + ATP + L-aspartate(1-) | intracellular | 6.3.4.5 | YN1551_RS06505 or MetaCyc_GHVO_1382_MONOMER | -
MNXR3940_i: Carbamoyl-phosphate:L-ornithine carbamoyltransferase | H(+) + L-citrulline zwitterion + phosphate ⇌ L-ornithinium(1+) + carbamoyl phosphate(2-) | intracellular | 2.1.3.3 | argF or MetaCyc_GHVO_1576_MONOMER | -
MNXR3985_i: L-ornithine ammonia-lyase (cyclizing; L-proline-forming) | L-ornithinium(1+) ⇌ L-proline + NH4(+) | intracellular | 4.3.1.12 | YN1551_RS05265 | -
MNXR5481_i: Creatinine iminohydrolase | H(+) + creatinine + H2O ⇌ NH4(+) + N-methylhydantoin | intracellular | 3.5.4.1, 3.5.4.21 | YN1551_RS00845 | -
MNXR6117_i: N-Methylimidazolidine-2,4-dione amidohydrolase (ATP-hydrolysing) | 2 H(+) + N-carbamoylsarcosinate + ADP + phosphate ⇌ N-methylhydantoin + 2 H2O + ATP | intracellular | 3.5.2.14 | YN1551_RS09380 or YN1551_RS09385 or YN1551_RS10860 or YN1551_RS10865 | -
MNXR1064_i: ATP:carbamate phosphotransferase | 2 H(+) + carbamoyl phosphate(2-) + ADP ⇌ CO(2) + NH4(+) + ATP | intracellular | 2.7.2.2 | - | -
MNXR484_i: S-adenosyl-L-methionine carboxy-lyase [(5-deoxy-5-adenosyl)(3-aminopropyl)methylsulfonium-forming] | H(+) + S-adenosyl-L-methionine ⇌ CO(2) + S-adenosylmethioninaminium | intracellular | 4.1.1.50 | speD or speD or MetaCyc_GHVO_1289_MONOMER or MetaCyc_GHVO_1332_MONOMER | -
MNXR4892_i: S-adenosylmethioninamine:putrescine 3-aminopropyltransferase | H(+) + spermidine(3+) + 5'-S-methyl-5'-thioadenosine ⇌ putrescine + S-adenosylmethioninaminium | intracellular | 2.5.1.16 | YN1551_RS07130 or MetaCyc_GHVO_1514_MONOMER | -
MNXR4895_i: S-adenosylmethioninamine:spermidine 3-aminopropyltransferase | H(+) + 5'-S-methyl-5'-thioadenosine + spermine(4+) ⇌ spermidine(3+) + S-adenosylmethioninaminium | intracellular | 2.5.1.16, 2.5.1.22 | YN1551_RS07130 or MetaCyc_GHVO_1514_MONOMER | -
MNXR558_i: Agmatine amidinohydrolase | H2O + agmatinium(2+) ⇌ urea + putrescine | intracellular | 3.5.3.11 | speB or speB or MetaCyc_GHVO_133_MONOMER or MetaCyc_GHVO_1190_MONOMER | -
MNXR6370_i: Carbon-dioxide:ammonia ligase (ADP-forming,carbamate-phosphorylating) | 3 H(+) + carbamoyl phosphate(2-) + 2 ADP + phosphate ⇌ CO(2) + NH4(+) + H2O + 2 ATP | intracellular | 6.3.4.16 | MetaCyc_GHVO_1384_MONOMER or MetaCyc_GHVO_1385_MONOMER | -
MNXR4062_i: L-Proline:NAD+ 5-oxidoreductase | H(+) + H(+) + NADH(2-) + (S)-1-pyrroline-5-carboxylate ⇌ L-proline + NAD(+) | intracellular | 1.5.1.2, 1.5.99.8 | proC | -
MNXR3011_i: trans-4-Hydroxy-L-proline:NAD+ 5-oxidoreductase | H(+) + H(+) + NADH(2-) + 1-pyrroline-3-hydroxy-5-carboxylate ⇌ NAD(+) + trans-4-hydroxy-L-proline zwitterion | intracellular | 1.5.1.12, 1.5.1.2 | proC | -
MNXR3012_i: trans-4-Hydroxy-L-proline:NADP+ 5-oxidoreductase | H(+) + H(+) + NADPH + 1-pyrroline-3-hydroxy-5-carboxylate ⇌ NADP(+) + trans-4-hydroxy-L-proline zwitterion | intracellular | 1.5.1.12, 1.5.1.2 | proC | -
MNXR59472_i: trans-4-Hydroxy-L-proline:(acceptor) oxidoreductase | H(+) + FADH2 + 1-pyrroline-3-hydroxy-5-carboxylate ⇌ trans-4-hydroxy-L-proline zwitterion + FAD | intracellular | 1.5.-.-, 1.5.1.12, 1.5.99.8 | proC | -
MNXR55820_i: L-Proline:NADP+ 5-oxidoreductase | 2 H(+) + (S)-1-pyrroline-5-carboxylate + NADPH ⇌ L-proline + NADP(+) | intracellular | 1.5.1.2 | proC or MetaCyc_GHVO_1243_MONOMER | -
MNXR26535_i: L-1-Pyrroline-3-hydroxy-5-carboxylate:NADP+ oxidoreductase | 2 H2O + NADP(+) + 1-pyrroline-3-hydroxy-5-carboxylate ⇌ H(+) + 4-hydroxy-L-glutamate(1-) + NADPH | intracellular | 1.5.1.12 | YN1551_RS12630 | -
MNXR26532_i: L-1-Pyrroline-3-hydroxy-5-carboxylate:NAD+ oxidoreductase | 2 H2O + NAD(+) + 1-pyrroline-3-hydroxy-5-carboxylate ⇌ H(+) + NADH(2-) + 4-hydroxy-L-glutamate(1-) | intracellular | 1.5.1.-, 1.5.1.12 | YN1551_RS12630 | -
MNXR54919_i: L-erythro-4-Hydroxyglutamate:NAD+ oxidoreductase | H2O + L-4-hydroxyglutamate semialdehyde + NAD(+) ⇌ 2 H(+) + NADH(2-) + 4-hydroxy-L-glutamate(1-) | intracellular | 1.5.1.12, 1.5.99.8 | YN1551_RS12630 | -
MNXR337_i: 4-aminobutanal:NAD+ 1-oxidoreductase | H2O + 4-ammoniobutanal + NAD(+) ⇌ 2 H(+) + NADH(2-) + 4-aminobutanoate | intracellular | 1.2.1.-, 1.2.1.19, 1.2.1.3 | aldhT | -
MNXR14923_i: 4-Aminobutyraldehyde:NAD+ oxidoreductase | H2O + 4-ammoniobutanal + NADP(+) ⇌ 2 H(+) + 4-aminobutanoate + NADPH | intracellular | 1.2.1.3 | aldhT | -
MNXR3689_i: N4-Acetylaminobutanal:NAD+ oxidoreductase | 2 H(+) + NADH(2-) + 4-acetamidobutanoate ⇌ 4-acetamidobutanal + H2O + NAD(+) | intracellular | 1.2.1.3 | aldhT or MetaCyc_GHVO_541_MONOMER or MetaCyc_GHVO_637_MONOMER or MetaCyc_GHVO_1923_MONOMER or MetaCyc_GHVO_2177_MONOMER or MetaCyc_GHVO_2728_MONOMER | -
MNXR4831_i: N-succinyl-L-glutamate 5-semialdehyde:NAD+ oxidoreductase | 2 H(+) + NADH(2-) + N-(3-carboxylatopropanoyl)-L-glutamate(3-) ⇌ N-succinyl-L-glutamic 5-semialdehyde(2-) + H2O + NAD(+) | intracellular | 1.2.1.71 | MetaCyc_GHVO_541_MONOMER or MetaCyc_GHVO_637_MONOMER or MetaCyc_GHVO_1923_MONOMER or MetaCyc_GHVO_2177_MONOMER or MetaCyc_GHVO_2728_MONOMER | -
MNXR7577_i: L-Arginine,NADPH:oxygen oxidoreductase (nitric-oxide-forming) | 4 H2O + 2 L-citrulline zwitterion + 2 nitric oxide + 3 NADP(+) ⇌ H(+) + 4 dioxygen + 3 NADPH + 2 L-argininium(1+) | intracellular | 1.14.13.165, 1.14.13.39 | YN1551_RS08730 | -
MNXR782_i: 2-(Nomega-L-arginino)succinate arginine-lyase (fumarate-forming) | L-argininium(1+) + fumarate(2-) ⇌ (N(omega)-L-arginino)succinate(1-) | intracellular | 4.3.2.1 | argH or MetaCyc_GHVO_1383_MONOMER | -
MNXR59113_i: R00135 | H2O + a peptide ⇌ L-proline + a peptide | intracellular | 3.4.11.5 | pip | -
MNXR56693_i: L-proline:(acceptor) oxidoreductase | H(+) + AH2 + (S)-1-pyrroline-5-carboxylate ⇌ L-proline + an oxidized electron acceptor | intracellular | 1.5.99.8 | proC | -
MNXR437_i: N2-Acetyl-L-ornithine amidohydrolase | H2O + N(2)-acetyl-L-ornithine zwitterion ⇌ L-ornithinium(1+) + acetate | intracellular | 3.5.1.14, 3.5.1.16 | - | -
MNXR382_i: ATP:N-acetyl-L-glutamate 5-phosphotransferase | ATP + N-acetyl-L-glutamate(2-) ⇌ N-acetyl-L-gamma-glutamyl phosphate(3-) + ADP | intracellular | 2.7.2.8 | YN1551_RS03935 or MetaCyc_GHVO_834_MONOMER | -
MNXR6028_i: Creatinine amidohydrolase | creatinine + H2O ⇌ creatine zwitterion | intracellular | 3.5.2.10 | YN1551_RS01425 or MetaCyc_GHVO_304_MONOMER | -
MNXR2453_i: R03314 | H(+) + H2O + (S)-1-pyrroline-5-carboxylate ⇌ L-glutamic 5-semialdehyde zwitterion | intracellular | - | - | -

Genes: YN1551_RS06505, MetaCyc_GHVO_1382_MONOMER, argH, MetaCyc_GHVO_1383_MONOMER, YN1551_RS09165, YN1551_RS11925, YN1551_RS07500, MetaCyc_GHVO_1423_MONOMER, glnA, YN1551_RS13605, YN1551_RS14945, MetaCyc_GHVO_1109_MONOMER, MetaCyc_GHVO_2938_MONOMER, MetaCyc_GHVO_3217_MONOMER, YN1551_RS12630, YN1551_RS07130, MetaCyc_GHVO_1514_MONOMER, speD, MetaCyc_GHVO_1289_MONOMER, MetaCyc_GHVO_1332_MONOMER, argF, MetaCyc_GHVO_1576_MONOMER, YN1551_RS03935, MetaCyc_GHVO_834_MONOMER, argC, MetaCyc_GHVO_833_MONOMER, lysJ, MetaCyc_GHVO_838_MONOMER, proC, MetaCyc_GHVO_1243_MONOMER, pip, YN1551_RS09380, YN1551_RS09385, YN1551_RS10860, YN1551_RS10865, YN1551_RS12960, MetaCyc_GHVO_1526_MONOMER, MetaCyc_GHVO_2796_MONOMER, MetaCyc_GHVO_1654_MONOMER, speB, MetaCyc_GHVO_133_MONOMER, MetaCyc_GHVO_1190_MONOMER, aldhT, MetaCyc_GHVO_541_MONOMER, MetaCyc_GHVO_637_MONOMER, MetaCyc_GHVO_1923_MONOMER, MetaCyc_GHVO_2177_MONOMER, MetaCyc_GHVO_2728_MONOMER, YN1551_RS08730, YN1551_RS05265, YN1551_RS01425, MetaCyc_GHVO_304_MONOMER, YN1551_RS00845, MetaCyc_GHVO_1319_MONOMER, MetaCyc_GHVO_1384_MONOMER, MetaCyc_GHVO_1385_MONOMER, MetaCyc_GHVO_2961_MONOMER, MetaCyc_GHVO_755_MONOMER